MetaCyc:pseudouridine degradation in an organism or community that the file does not name
Subsystem of Model Exported from COBRA Toolbox (emilpaulitz/PCM), a genome-scale metabolic model of an organism or community that the file does not name. It holds 3 reactions.

reaction | equation | compartment | EC | gene rule | PMID
R01055: uracil hydro-lyase (adding D-ribose 5-phosphate;pseudouridine-5'-phosphate-forming) | 2 H+, proton + D-Ribose 5-phosphate + Uracil -> H2O, water + Pseudouridine 5'-phosphate | chloroplast | - | - | -
R01055_REV: uracil hydro-lyase (adding D-ribose 5-phosphate;pseudouridine-5'-phosphate-forming) (reversible) | H2O, water + Pseudouridine 5'-phosphate -> 2 H+, proton + D-Ribose 5-phosphate + Uracil | chloroplast | - | - | -
R03315: ATP:pseudouridine 5'-phosphotransferase | Adenosine 5-triphosphate + H+, proton + Pseudouridine -> Adenosine 5-diphosphate + Pseudouridine 5'-phosphate | chloroplast | - | - | -